# Metabolic pathways - Marivita sp. tig00000067 (part 6 of 8)
KEGG pathway matg01100
Organism: Marivita sp. tig00000067 (Prokaryotes > Bacteria > Alphaproteobacteria > Marivita)
Derived from the reference map by orthology, which does not show that the pathway is active here.

[Further reactions]
  Glyoxylate <=> Glycolate. Glycolate + Acceptor <=> Glyoxylate + Reduced acceptor (R00476, EC 1.1.99.14). Catalysed by glycolate dehydrogenase FAD-linked subunit: ACMVPR_18545; glycolate dehydrogenase FAD-binding subunit: ACMVPR_18540; glycolate dehydrogenase iron-sulfur subunit: glcF.
  L-Serine + Glyoxylate <=> Glycine + Hydroxypyruvate. L-Serine + Pyruvate <=> Hydroxypyruvate + L-Alanine (R00585, EC 2.6.1.51). Catalysed by alanine-glyoxylate transaminase / serine-glyoxylate transaminase / serine-pyruvate transaminase: ACMVPR_00800.
  Glycolaldehyde <=> Glycolate. Glycolaldehyde + NAD+ + H2O <=> Glycolate + NADH + H+ (R01333, EC 1.2.1.21). Catalysed by lactaldehyde dehydrogenase / glycolaldehyde dehydrogenase: aldA (ACMVPR_08330).
  Glycine <=> L-Threonine. L-Threonine <=> Glycine + Acetaldehyde (R00751, EC 4.1.2.48). Catalysed by threonine aldolase: ACMVPR_14165.
  Ammonia <=> Carbamoyl phosphate. ATP + Ammonia + HCO3- <=> ADP + Carbamoyl phosphate + H2O (R00150, EC 2.7.2.2). Catalysed by carbamate kinase: arcC (ACMVPR_08195).
  L-Aspartate <=> D-Aspartate (R00491, EC 5.1.1.13). Catalysed by aspartate racemase: ACMVPR_17975.
  Pyruvate <=> (S)-Lactate. (S)-Lactate + 2 Ferricytochrome c <=> Pyruvate + 2 Ferrocytochrome c + 2 H+ (R00196, EC 1.1.2.3). Catalysed by L-lactate dehydrogenase (cytochrome): ACMVPR_11775.
  Acetate <=> Acetyl-CoA. ATP + Acetate + CoA <=> ADP + Acetyl-CoA + Orthophosphate (R00229, EC 6.2.1.13). Catalysed by acetate---CoA ligase (ADP-forming): ACMVPR_15280.
  Acetate <=> Acetyl adenylate. ATP + Acetate <=> Diphosphate + Acetyl adenylate (R00316, EC 6.2.1.1). Catalysed by acetyl-CoA synthetase: acs, ACMVPR_04170.
  Acetyl adenylate <=> Acetyl-CoA. Acetyl adenylate + CoA <=> AMP + Acetyl-CoA (R00236, EC 6.2.1.1). Catalysed by acetyl-CoA synthetase: acs, ACMVPR_04170.
  Acetaldehyde <=> Acetate. Acetaldehyde + NAD+ + H2O <=> Acetate + NADH + H+ (R00710, EC 1.2.1.3). Catalysed by aldehyde dehydrogenase (NAD+): ACMVPR_02640, ACMVPR_15960, ACMVPR_18810, ACMVPR_19565.
  Phosphonoacetaldehyde <=> Phosphonoacetate. Phosphonoacetaldehyde + NAD+ + H2O <=> Phosphonoacetate + NADH + H+ (R04251, EC 1.2.1.-). Catalysed by phosphonoacetaldehyde dehydrogenase: phnY (ACMVPR_18290).
  Phosphonoacetate <=> Acetate. Phosphonoacetate + H2O <=> Acetate + Orthophosphate (R00318, EC 3.11.1.2). Catalysed by phosphonoacetate hydrolase: phnA (ACMVPR_18295).
  Methylphosphonate <=> alpha-D-Ribose 1-methylphosphonate 5-triphosphate. ATP + Methylphosphonate <=> alpha-D-Ribose 1-methylphosphonate 5-triphosphate + Adenine (R10185, EC 2.7.8.37). Catalysed by alpha-D-ribose 1-methylphosphonate 5-triphosphate synthase subunit PhnL: ACMVPR_09410, phnL (ACMVPR_11530); alpha-D-ribose 1-methylphosphonate 5-triphosphate synthase subunit PhnI: ACMVPR_09425, ACMVPR_11500; alpha-D-ribose 1-methylphosphonate 5-triphosphate synthase subunit PhnH: phnH (ACMVPR_09430), phnH (ACMVPR_11495); alpha-D-ribose 1-methylphosphonate 5-triphosphate synthase subunit PhnG: ACMVPR_09435, phnG (ACMVPR_11490).
  alpha-D-Ribose 1-methylphosphonate 5-triphosphate <=> alpha-D-Ribose 1-methylphosphonate 5-phosphate. alpha-D-Ribose 1-methylphosphonate 5-triphosphate + H2O <=> alpha-D-Ribose 1-methylphosphonate 5-phosphate + Diphosphate (R10186, EC 3.6.1.63). Catalysed by alpha-D-ribose 1-methylphosphonate 5-triphosphate diphosphatase: ACMVPR_08610, ACMVPR_09405, ACMVPR_11545, ACMVPR_20155.
  alpha-D-Ribose 1-methylphosphonate 5-phosphate <=> alpha-D-Ribose 1,2-cyclic phosphate 5-phosphate. alpha-D-Ribose 1-methylphosphonate 5-phosphate + S-Adenosyl-L-methionine + Reduced acceptor <=> alpha-D-Ribose 1,2-cyclic phosphate 5-phosphate + Methane + L-Methionine + 5'-Deoxyadenosine + Acceptor (R10204, EC 4.7.1.1). Catalysed by alpha-D-ribose 1-methylphosphonate 5-phosphate C-P lyase: ACMVPR_09420, ACMVPR_11520.
  alpha-D-Ribose 1,2-cyclic phosphate 5-phosphate <=> D-Ribose 1,5-bisphosphate. alpha-D-Ribose 1,2-cyclic phosphate 5-phosphate + H2O <=> D-Ribose 1,5-bisphosphate (R10205, EC 3.1.4.55). Catalysed by phosphoribosyl 1,2-cyclic phosphate phosphodiesterase: ACMVPR_10650.
  D-Ribose 1,5-bisphosphate <=> 5-Phospho-alpha-D-ribose 1-diphosphate. D-Ribose 1,5-bisphosphate + ATP <=> 5-Phospho-alpha-D-ribose 1-diphosphate + ADP (R06836, EC 2.7.4.23). Catalysed by ribose 1,5-bisphosphokinase: phnN (ACMVPR_11535).
  (S)-Lactate <=> Lactoyl-CoA. Lactoyl-CoA + Propanoate <=> (S)-Lactate + Propanoyl-CoA (R01449, EC 2.8.3.1). Catalysed by propionate CoA-transferase: ACMVPR_15045.
  Methylglyoxal <=> Pyruvate. Methylglyoxal + NAD+ + H2O <=> Pyruvate + NADH + H+ (R00203, EC 1.2.1.22). Catalysed by lactaldehyde dehydrogenase / glycolaldehyde dehydrogenase: aldA.
  Pyruvate <=> (R)-Lactate. (R)-Lactate + 2 Ferricytochrome c <=> Pyruvate + 2 Ferrocytochrome c + 2 H+ (R00197, EC 1.1.2.4). Catalysed by D-lactate dehydrogenase (cytochrome): ACMVPR_12320, ACMVPR_15565.
  Pyruvate <=> Acetyl-CoA. Pyruvate + CoA + NAD+ <=> Acetyl-CoA + CO2 + NADH + H+ (R00209, EC 1.2.1.104). Catalysed by pyruvate dehydrogenase E1 component subunit alpha: pdhA (ACMVPR_04070); pyruvate dehydrogenase E1 component subunit beta: ACMVPR_04065; pyruvate dehydrogenase E1 component: aceE (ACMVPR_15795); dihydrolipoyl dehydrogenase: lpdA; pyruvate dehydrogenase E2 component (dihydrolipoyllysine-residue acetyltransferase): ACMVPR_04055, aceF (ACMVPR_15790).
  Pyruvate <=> (S)-Lactate. (S)-Lactate + NAD+ <=> Pyruvate + NADH + H+ (R00703, EC 1.1.1.27). Catalysed by L-lactate dehydrogenase: ACMVPR_12400.
  Pyruvate <=> L-Cysteine. L-Cysteine + H2O <=> Hydrogen sulfide + Pyruvate + Ammonia (R00782, EC 4.4.1.13). Catalysed by cysteine-S-conjugate beta-lyase: ACMVPR_19915.
  L-Cystine <=> Thiocysteine. L-Cystine + H2O <=> Pyruvate + Ammonia + Thiocysteine (R02408, EC 4.4.1.13). Catalysed by cysteine-S-conjugate beta-lyase: ACMVPR_19915.
  L-Cysteate <=> 3-Sulfopyruvate. L-Cysteate + 2-Oxoglutarate <=> 3-Sulfopyruvate + L-Glutamate (R02433, EC 2.6.1.1). Catalysed by aspartate aminotransferase: ACMVPR_21830; aspartate aminotransferase: ACMVPR_18765.
  L-Cysteate <=> Pyruvate. L-Cysteate + H2O <=> Pyruvate + HSO3- + Ammonia (R07634, EC 4.4.1.25). Catalysed by L-cysteate sulfo-lyase: ACMVPR_17965.
  Pyruvate <=> D-Alanine. D-Alanine + 2-Oxoglutarate <=> Pyruvate + D-Glutamate (R01148, EC 2.6.1.21). Catalysed by D-alanine transaminase: ACMVPR_21505.
  D-Alanine <=> D-Alanyl-D-alanine. ATP + 2 D-Alanine <=> ADP + Orthophosphate + D-Alanyl-D-alanine (R01150, EC 6.3.2.4). Catalysed by D-alanine-D-alanine ligase: ACMVPR_10845.
  Pyruvate <=> D-Alanine. D-Amino acid + Pyruvate <=> 2-Oxo acid + D-Alanine (R01344, EC 2.6.1.21). Catalysed by D-alanine transaminase: ACMVPR_21505.
  Pyruvate <=> Mercaptopyruvate. Mercaptopyruvate + Thioredoxin <=> Hydrogen sulfide + Pyruvate + Thioredoxin disulfide (R03105, EC 2.8.1.2). Catalysed by thiosulfate/3-mercaptopyruvate sulfurtransferase: sseA (ACMVPR_18760).
  3-Sulfinylpyruvate <=> 3-Sulfino-L-alanine. 3-Sulfino-L-alanine + 2-Oxoglutarate <=> 3-Sulfinylpyruvate + L-Glutamate (R02619, EC 2.6.1.1). Catalysed by aspartate aminotransferase: ACMVPR_21830; aspartate aminotransferase: ACMVPR_18765.
  L-Cysteine + [Enzyme]-cysteine <=> [Enzyme]-S-sulfanylcysteine. [Enzyme]-cysteine + L-Cysteine <=> [Enzyme]-S-sulfanylcysteine + L-Alanine (R07460, EC 2.8.1.7). Catalysed by cysteine desulfurase: ACMVPR_07290.
  Sulfoacetaldehyde <=> Acetyl phosphate. Sulfoacetaldehyde + Orthophosphate <=> Acetyl phosphate + Sulfite (R05651, EC 2.3.3.15). Catalysed by sulfoacetaldehyde acetyltransferase: xsc (ACMVPR_18365).
  Taurine <=> Sulfoacetaldehyde. Taurine + Pyruvate <=> Sulfoacetaldehyde + L-Alanine (R05652, EC 2.6.1.77). Catalysed by taurine-pyruvate aminotransferase: ACMVPR_20440.
  Mercaptopyruvate <=> L-Cysteine. L-Cysteine + 2-Oxoglutarate <=> Mercaptopyruvate + Glutamate (R00896, EC 2.6.1.1). Catalysed by aspartate aminotransferase: ACMVPR_21830; aspartate aminotransferase: ACMVPR_18765.
  Phosphoenolpyruvate <=> Pyruvate. Nucleoside triphosphate + Pyruvate <=> NDP + Phosphoenolpyruvate (R02320, EC 2.7.1.40). Catalysed by pyruvate kinase: pyk.
  D-erythro-3-Hydroxyaspartate <=> Iminoaspartate. D-erythro-3-Hydroxyaspartate <=> Iminoaspartate + H2O (R13464, EC 4.2.1.184). Catalysed by (3S)-3-hydroxy-D-aspartate dehydratase: bhcB (ACMVPR_18165).
  Glyoxylate <=> Glycolate. Glycolate + NAD+ <=> Glyoxylate + NADH + H+ (R00717, EC 1.1.1.26). Catalysed by glyoxylate reductase: ACMVPR_00205.
  2-Oxoglutarate <=> Succinyl-CoA. 2-Oxoglutarate + CoA + NAD+ <=> Succinyl-CoA + CO2 + NADH + H+ (R08549, EC 1.2.1.105). Catalysed by 2-oxoglutarate dehydrogenase E1 component: ACMVPR_20490; dihydrolipoyl dehydrogenase: lpdA; 2-oxoglutarate dehydrogenase E2 component (dihydrolipoamide succinyltransferase): odhB.
  D-Glutamate <=> D-Glutamine. D-Glutamine + H2O <=> D-Glutamate + Ammonia (R01579, EC 3.5.1.2). Catalysed by phosphoribosylformylglycinamidine synthase subunit PurQ / glutaminase: purQ.
  Long-chain acyl-[acyl-carrier protein] <=> 5'-Methylthioadenosine. Acyl-[acyl-carrier protein] + S-Adenosyl-L-methionine <=> Acyl-carrier protein + 5'-Methylthioadenosine + N-Acyl-L-homoserine lactone (R08940, EC 2.3.1.184). Catalysed by acyl homoserine lactone synthase: ACMVPR_20645.
  Succinate semialdehyde <=> 2,4-Dihydroxyhept-2-enedioate. Succinate semialdehyde + Pyruvate <=> 2,4-Dihydroxyhept-2-enedioate (R01647, EC 4.1.2.52). Catalysed by 4-hydroxy-2-oxoheptanedioate aldolase: ACMVPR_06830, ACMVPR_15410, ACMVPR_19985.
  2-Hydroxy-6-oxoocta-2,4,7-trienoate <=> 3-Vinylcatechol. 3-Vinylcatechol + Oxygen <=> 2-Hydroxy-6-oxoocta-2,4,7-trienoate (R05404, EC 1.13.11.2). Catalysed by catechol 2,3-dioxygenase: ACMVPR_12700, ACMVPR_14535, ACMVPR_15065.
  2-Methylpropanoyl-CoA <=> 2-Methylprop-2-enoyl-CoA. 2-Methylpropanoyl-CoA + Acceptor <=> 2-Methylprop-2-enoyl-CoA + Reduced acceptor (R02661, EC 1.3.8.7). Catalysed by acyl-CoA dehydrogenase: ACMVPR_06465, ACMVPR_08340, ACMVPR_09885, ACMVPR_16920.
  2-Methylprop-2-enoyl-CoA <=> (S)-3-Hydroxyisobutyryl-CoA. 2-Methylprop-2-enoyl-CoA + H2O <=> (S)-3-Hydroxyisobutyryl-CoA (R04224, EC 4.2.1.17). Catalysed by 3-hydroxyacyl-CoA dehydrogenase / enoyl-CoA hydratase / 3-hydroxybutyryl-CoA epimerase: ACMVPR_11910.
  (S)-3-Hydroxyisobutyrate <=> (S)-Methylmalonate semialdehyde. (S)-3-Hydroxyisobutyrate + NAD+ <=> (S)-Methylmalonate semialdehyde + NADH + H+ (R05066, EC 1.1.1.31). Catalysed by 3-hydroxyisobutyrate dehydrogenase: ACMVPR_04530, mmsB (ACMVPR_06290), ACMVPR_13565.
  (S)-Methylmalonate semialdehyde <=> Propanoyl-CoA. (S)-Methylmalonate semialdehyde + CoA + NAD+ <=> Propanoyl-CoA + CO2 + NADH + H+ (R00935, EC 1.2.1.27). Catalysed by malonate-semialdehyde dehydrogenase (acetylating) / methylmalonate-semialdehyde dehydrogenase: ACMVPR_06255.
  (S)-Methylmalonate semialdehyde <=> Methylmalonate. (S)-Methylmalonate semialdehyde + NAD+ + H2O <=> Methylmalonate + NADH + H+ (R03869, EC 1.2.1.3). Catalysed by aldehyde dehydrogenase (NAD+): ACMVPR_02640, ACMVPR_15960, ACMVPR_18810, ACMVPR_19565.
  Phenylpyruvate <=> 2-Hydroxyphenylacetate. Phenylpyruvate + Oxygen <=> 2-Hydroxyphenylacetate + CO2 (R01372, EC 1.13.11.27). Catalysed by 4-hydroxyphenylpyruvate dioxygenase: hppD.
  D-Phenylalanine <=> Phenylpyruvate. D-Phenylalanine + 2-Oxoglutarate <=> Phenylpyruvate + D-Glutamate (R01582, EC 2.6.1.21). Catalysed by D-alanine transaminase: ACMVPR_21505.
  2-Phenylacetamide <=> Phenylacetic acid. 2-Phenylacetamide + H2O <=> Phenylacetic acid + Ammonia (R02540, EC 3.5.1.4). Catalysed by amidase: ACMVPR_11265, ACMVPR_12285.
  3-Fumarylpyruvate <=> Fumarate + Pyruvate. 3-Fumarylpyruvate + H2O <=> Fumarate + Pyruvate (R01085, EC 3.7.1.20). Catalysed by fumarylpyruvate hydrolase: ACMVPR_05510.
  L-Phenylalanine <=> 2-Phenylacetamide. L-Phenylalanine + Oxygen <=> 2-Phenylacetamide + CO2 (R00698, EC 1.11.1.21). Catalysed by catalase-peroxidase: katG (ACMVPR_18015).
  L-Phenylalanine <=> Phenethylamine. L-Phenylalanine <=> Phenethylamine + CO2 (R00699, EC 4.1.1.28). Catalysed by aromatic-L-amino-acid/L-tryptophan decarboxylase: ACMVPR_12525.
  Mandelonitrile <=> Prunasin. Prunasin + H2O <=> Mandelonitrile + D-Glucose (R02558, EC 3.2.1.21). Catalysed by beta-glucosidase: ACMVPR_06340.
  Prunasin <=> Amygdalin. Prunasin + D-Glucose <=> Amygdalin + H2O (R02985, EC 3.2.1.21). Catalysed by beta-glucosidase: ACMVPR_06340.
  Quercetin <=> Isoquercitrin. Isoquercitrin + H2O <=> Quercetin + beta-D-Glucose (R13065, EC 3.2.1.21). Catalysed by beta-glucosidase: ACMVPR_06340.
  Ferulate <=> Feruloyl-CoA. Ferulate + CoA + ATP <=> Feruloyl-CoA + Products of ATP breakdown (R05744, EC 6.2.1.34). Catalysed by trans-feruloyl-CoA synthase: ACMVPR_09010, ACMVPR_10350, ACMVPR_15485.
  4-Coumaryl alcohol <=> p-Hydroxyphenyl lignin (R04007, EC 1.11.1.21). Catalysed by catalase-peroxidase: katG.
  Coniferyl alcohol <=> Guaiacyl lignin (R02596, EC 1.11.1.21). Catalysed by catalase-peroxidase: katG.
  Sinapyl alcohol <=> Syringyl lignin (R03919, EC 1.11.1.21). Catalysed by catalase-peroxidase: katG.
  Itaconate <=> Itaconyl-CoA. ATP + Itaconate + CoA <=> ADP + Orthophosphate + Itaconyl-CoA (R02404, EC 6.2.1.5). Catalysed by succinyl-CoA synthetase alpha subunit: sucD; succinyl-CoA synthetase beta subunit: sucC.
  2-Deoxy-5-keto-D-gluconic acid 6-phosphate <=> 2-Deoxy-5-keto-D-gluconic acid. 2-Deoxy-5-keto-D-gluconic acid + ATP <=> 2-Deoxy-5-keto-D-gluconic acid 6-phosphate + ADP (R05661, EC 2.7.1.92). Catalysed by 5-dehydro-2-deoxygluconokinase: ACMVPR_10115, iolC (ACMVPR_10170).
  D-Ribulose 5-phosphate <=> D-Ribulose. ATP + D-Ribulose <=> ADP + D-Ribulose 5-phosphate (R01526, EC 2.7.1.47). Catalysed by D-ribulokinase: ACMVPR_14915; D-ribulokinase: ACMVPR_09575.
  GTP <=> GMP. GTP + H2O <=> GMP + Diphosphate (R00426, EC 3.6.1.9). Catalysed by nucleoside triphosphate diphosphatase: mazG.
  GTP <=> Guanosine 3'-diphosphate 5'-triphosphate. ATP + GTP <=> AMP + Guanosine 3'-diphosphate 5'-triphosphate (R00429, EC 2.7.6.5). Catalysed by GTP diphosphokinase / guanosine-3',5'-bis(diphosphate) 3'-diphosphatase: ACMVPR_19845.
  Guanosine 3'-diphosphate 5'-triphosphate <=> Guanosine 3',5'-bis(diphosphate). Guanosine 3'-diphosphate 5'-triphosphate + H2O <=> Guanosine 3',5'-bis(diphosphate) + Orthophosphate (R03409, EC 3.6.1.11, 3.6.1.40). Catalysed by exopolyphosphatase / guanosine-5'-triphosphate,3'-diphosphate pyrophosphatase: ACMVPR_02260, ACMVPR_05430.
  Guanosine 3',5'-bis(diphosphate) <=> GDP. Guanosine 3',5'-bis(diphosphate) + H2O <=> GDP + Diphosphate (R00336, EC 3.1.7.2). Catalysed by GTP diphosphokinase / guanosine-3',5'-bis(diphosphate) 3'-diphosphatase: ACMVPR_19845.
  GDP <=> GTP. GTP + Pyruvate <=> GDP + Phosphoenolpyruvate (R00430, EC 2.7.1.40). Catalysed by pyruvate kinase: pyk.
  GTP <=> 3',5'-Cyclic GMP. GTP <=> 3',5'-Cyclic GMP + Diphosphate (R00434, EC 4.6.1.1). Catalysed by adenylate cyclase: ACMVPR_03135.
  Guanine <=> GMP. GMP + Diphosphate <=> Guanine + 5-Phospho-alpha-D-ribose 1-diphosphate (R01229, EC 2.4.2.22, 2.4.2.8). Catalysed by hypoxanthine phosphoribosyltransferase: hpt (ACMVPR_05070); xanthine phosphoribosyltransferase: gpt (ACMVPR_05330).
  Xanthine <=> Xanthosine 5'-phosphate. Xanthosine 5'-phosphate + Diphosphate <=> Xanthine + 5-Phospho-alpha-D-ribose 1-diphosphate (R02142, EC 2.4.2.22, 2.4.2.8). Catalysed by hypoxanthine phosphoribosyltransferase: hpt; xanthine phosphoribosyltransferase: gpt.
  Xanthosine 5'-phosphate <=> Xanthosine. Xanthosine 5'-phosphate + H2O <=> Xanthosine + Orthophosphate (R02719, EC 3.1.3.5). Catalysed by 5'/3'-nucleotidase: surE; 5'-nucleotidase / UDP-sugar diphosphatase: ACMVPR_12335.
  Xanthosine <=> Xanthine. Xanthosine + Orthophosphate <=> Xanthine + alpha-D-Ribose 1-phosphate (R02297, EC 2.4.2.1). Catalysed by purine-nucleoside phosphorylase: deoD.
  dGTP <=> dGMP. dGTP + H2O <=> dGMP + Diphosphate (R01855, EC 3.6.1.-). Catalysed by XTP/dITP diphosphohydrolase: rdgB (ACMVPR_17375).
  dGTP <=> Deoxyguanosine. dGTP + H2O <=> Deoxyguanosine + Triphosphate (R01856, EC 3.1.5.1). Catalysed by dGTPase: ACMVPR_06130.
  Deoxyguanosine <=> dGMP. dGMP + H2O <=> Deoxyguanosine + Orthophosphate (R01968, EC 3.1.3.5, 3.1.3.89). Catalysed by 5'/3'-nucleotidase: surE; 5'-nucleotidase: ACMVPR_17645; 5'-nucleotidase / UDP-sugar diphosphatase: ACMVPR_12335.
  Deoxyguanosine <=> Guanine. Deoxyguanosine + Orthophosphate <=> Guanine + 2-Deoxy-D-ribose 1-phosphate (R01969, EC 2.4.2.1). Catalysed by purine-nucleoside phosphorylase: deoD.
  Folinic acid <=> 5,10-Methenyltetrahydrofolate. ATP + Folinic acid + H+ <=> ADP + Orthophosphate + 5,10-Methenyltetrahydrofolate (R02301, EC 6.3.3.2). Catalysed by 5-formyltetrahydrofolate cyclo-ligase: ACMVPR_01415, ACMVPR_04680.
  Tetrahydrofolate <=> 10-Formyltetrahydrofolate. L-Methionyl-tRNA + 10-Formyltetrahydrofolate <=> Tetrahydrofolate + N-Formylmethionyl-tRNA (R03940, EC 2.1.2.9). Catalysed by methionyl-tRNA formyltransferase: fmt (ACMVPR_19935).
  Tetrahydrofolate <=> 5,10-Methenyltetrahydrofolate. 5'-Phosphoribosylglycinamide + 5,10-Methenyltetrahydrofolate + H2O <=> 5'-Phosphoribosyl-N-formylglycinamide + Tetrahydrofolate (R04326, EC 2.1.2.2). Catalysed by phosphoribosylglycinamide formyltransferase 1: purN.
  L-Methionine <=> Methanethiol. O-Acetyl-L-homoserine + Methanethiol <=> L-Methionine + Acetate (R00651, EC 2.5.1.49). Catalysed by O-acetylhomoserine (thiol)-lyase: ACMVPR_03760.
  Methanethiol <=> Hydrogen sulfide. Methanethiol + Oxygen + H2O <=> Hydrogen sulfide + Formaldehyde + Hydrogen peroxide (R01851, EC 1.8.3.4). Catalysed by methanethiol oxidase: ACMVPR_03490.
  Thiosulfate <=> Sulfite. Thiosulfate + Cyanide ion <=> Sulfite + Thiocyanate (R01931, EC 2.8.1.1). Catalysed by thiosulfate/3-mercaptopyruvate sulfurtransferase: sseA.
  AMP <=> Adenine. AMP + H2O <=> Adenine + D-Ribose 5-phosphate (R00182, EC 3.2.2.4). Catalysed by AMP nucleosidase: ACMVPR_14035.
  Adenosine <=> Adenine. Adenosine + Orthophosphate <=> Adenine + alpha-D-Ribose 1-phosphate (R01561, EC 2.4.2.1). Catalysed by purine-nucleoside phosphorylase: deoD; purine-nucleoside/S-methyl-5'-thioadenosine phosphorylase / adenosine deaminase: pgeF.
  AMP <=> Adenine. AMP + Diphosphate <=> Adenine + 5-Phospho-alpha-D-ribose 1-diphosphate (R00190, EC 2.4.2.7). Catalysed by adenine phosphoribosyltransferase: ACMVPR_11035.
  ATP <=> AMP. ATP + H2O <=> AMP + Diphosphate (R00087, EC 3.6.1.9). Catalysed by nucleoside triphosphate diphosphatase: mazG.
  ATP <=> 3',5'-Cyclic AMP. ATP <=> 3',5'-Cyclic AMP + Diphosphate (R00089, EC 4.6.1.1). Catalysed by adenylate cyclase: ACMVPR_03135.
  3',5'-Cyclic AMP <=> AMP. 3',5'-Cyclic AMP + H2O <=> AMP (R00191, EC 3.1.4.53). Catalysed by 3',5'-cyclic-AMP phosphodiesterase: ACMVPR_09510, ACMVPR_18285.
  dATP <=> dADP. dATP + Pyruvate <=> dADP + Phosphoenolpyruvate (R01138, EC 2.7.1.40). Catalysed by pyruvate kinase: pyk.
  dADP <=> dAMP. ATP + dAMP <=> ADP + dADP (R01547, EC 2.7.4.3). Catalysed by adenylate kinase: ACMVPR_10420, ACMVPR_21775.
  dAMP <=> Deoxyadenosine. dAMP + H2O <=> Deoxyadenosine + Orthophosphate (R02088, EC 3.1.3.5, 3.1.3.89). Catalysed by 5'/3'-nucleotidase: surE; 5'-nucleotidase: ACMVPR_17645; 5'-nucleotidase / UDP-sugar diphosphatase: ACMVPR_12335.
  Deoxyadenosine <=> Deoxyinosine. Deoxyadenosine + H2O <=> Deoxyinosine + Ammonia (R02556, EC 3.5.4.4). Catalysed by adenosine deaminase: ACMVPR_11950.
  Deoxyadenosine <=> Adenine. Deoxyadenosine + Orthophosphate <=> Adenine + 2-Deoxy-D-ribose 1-phosphate (R02557, EC 2.4.2.1). Catalysed by purine-nucleoside phosphorylase: deoD.
  Sulfite <=> Sulfate. Sulfite + Quinone + H2O <=> Sulfate + Hydroquinone (R11487, EC 1.8.5.6). Catalysed by sulfite dehydrogenase (quinone) subunit SoeA: ACMVPR_18385; sulfite dehydrogenase (quinone) subunit SoeB: ACMVPR_18395; sulfite dehydrogenase (quinone) subunit SoeC: ACMVPR_18400.
  Methanethiol <=> Dimethyl sulfide. S-Adenosyl-L-methionine + Methanethiol <=> S-Adenosyl-L-homocysteine + Dimethyl sulfide (R11546, EC 2.1.1.334). Catalysed by methanethiol S-methyltransferase: ACMVPR_10545.
  L-Methionine <=> L-Methionine S-oxide. L-Methionine + Thioredoxin disulfide + H2O <=> L-Methionine S-oxide + Thioredoxin (R02025, EC 1.8.4.14). Catalysed by L-methionine (R)-S-oxide reductase: ACMVPR_15910.
  Cob(I)yrinate a,c diamide <=> Adenosyl cobyrinate a,c diamide. Cob(I)yrinate a,c diamide + ATP <=> Adenosyl cobyrinate a,c diamide + Triphosphate (R05220, EC 2.5.1.17). Catalysed by cob(I)alamin adenosyltransferase: ACMVPR_20820.
  1-(5'-Phosphoribosyl)-5-amino-4-imidazolecarboxamide <=> 5-Amino-4-imidazolecarboxyamide. 1-(5'-Phosphoribosyl)-5-amino-4-imidazolecarboxamide + Diphosphate <=> 5-Amino-4-imidazolecarboxyamide + 5-Phospho-alpha-D-ribose 1-diphosphate (R04378, EC 2.4.2.7). Catalysed by adenine phosphoribosyltransferase: ACMVPR_11035.
  Hypoxanthine <=> Adenine. Adenine + H2O <=> Hypoxanthine + Ammonia (R01244, EC 3.5.4.2). Catalysed by adenine deaminase: ade (ACMVPR_10410).
  Hypoxanthine <=> Deoxyinosine. Deoxyinosine + Orthophosphate <=> Hypoxanthine + 2-Deoxy-D-ribose 1-phosphate (R02748, EC 2.4.2.1). Catalysed by purine-nucleoside phosphorylase: deoD.
  IMP <=> Hypoxanthine. IMP + Diphosphate <=> Hypoxanthine + 5-Phospho-alpha-D-ribose 1-diphosphate (R01132, EC 2.4.2.8). Catalysed by hypoxanthine phosphoribosyltransferase: hpt.
  all-trans-Neurosporene <=> Chloroxanthin. all-trans-Neurosporene + H2O <=> Chloroxanthin (R07532, EC 4.2.1.131). Catalysed by carotenoid 1,2-hydratase: crtC.
  Chloroxanthin <=> 3,4-Dihydrospheroidene. Chloroxanthin + S-Adenosyl-L-methionine <=> 3,4-Dihydrospheroidene + S-Adenosyl-L-homocysteine (R07533, EC 2.1.1.210). Catalysed by demethylspheroidene O-methyltransferase: ACMVPR_17240.
  Chloroxanthin <=> Demethylspheroidene (R07534, EC 1.3.99.27). Catalysed by 1-hydroxycarotenoid 3,4-desaturase: crtD.
  Demethylspheroidene <=> Spheroidene. Demethylspheroidene + S-Adenosyl-L-methionine <=> Spheroidene + S-Adenosyl-L-homocysteine (R07535, EC 2.1.1.210). Catalysed by demethylspheroidene O-methyltransferase: ACMVPR_17240.
  Spheroidene <=> Hydroxyspheroidene. Spheroidene + H2O <=> Hydroxyspheroidene (R07536, EC 4.2.1.131). Catalysed by carotenoid 1,2-hydratase: crtC.
  Hydroxyspheroidene <=> Hydroxyspheroidenone. Hydroxyspheroidene + 2 Oxygen + 4 Reduced ferredoxin + 4 H+ <=> Hydroxyspheroidenone + 3 H2O + 4 Oxidized ferredoxin (R07538, EC 1.14.15.9). Catalysed by spheroidene monooxygenase: crtA (ACMVPR_17275).
  Spheroidene <=> Spheroidenone. Spheroidene + 2 Oxygen + 4 Reduced ferredoxin + 4 H+ <=> Spheroidenone + 3 H2O + 4 Oxidized ferredoxin (R07537, EC 1.14.15.9). Catalysed by spheroidene monooxygenase: crtA.
  Spheroidenone <=> Hydroxyspheroidenone. Spheroidenone + H2O <=> Hydroxyspheroidenone (R07539, EC 4.2.1.131). Catalysed by carotenoid 1,2-hydratase: crtC.
  Dimethylallyl diphosphate <=> tRNA containing 6-isopentenyladenosine. Dimethylallyl diphosphate + tRNA adenine <=> Diphosphate + tRNA containing 6-isopentenyladenosine (R01122, EC 2.5.1.75). Catalysed by tRNA dimethylallyltransferase: miaA (ACMVPR_06755).
  alpha-D-Glucose <=> D-Fructose (R00878, EC 5.3.1.5). Catalysed by xylose isomerase: xylA (ACMVPR_15160).
  D-Fructose <=> D-Fructose 6-phosphate. ATP + D-Fructose <=> ADP + D-Fructose 6-phosphate (R00760, EC 2.7.1.4). Catalysed by fructokinase: ACMVPR_21175.
  D-Fructose 1-phosphate <=> Glycerone phosphate. D-Fructose 1-phosphate <=> Glycerone phosphate + D-Glyceraldehyde (R02568, EC 4.1.2.13). Catalysed by fructose-bisphosphate aldolase, class I: ACMVPR_03240; fructose-bisphosphate aldolase, class II: ACMVPR_10180.
  D-Mannose <=> D-Mannose 6-phosphate. Protein N(pi)-phospho-L-histidine + D-Mannose <=> Protein histidine + D-Mannose 6-phosphate (R02630, EC 2.7.1.191). Catalysed by mannose PTS system EIIA component: ACMVPR_20755.
  alpha-D-Glucose <=> beta-D-Glucose (R01602, EC 5.1.3.3). Catalysed by aldose 1-epimerase: ACMVPR_18665.
  beta-D-Glucose <=> beta-D-Glucose 6-phosphate. ATP + beta-D-Glucose <=> ADP + beta-D-Glucose 6-phosphate (R01600, EC 2.7.1.2). Catalysed by glucokinase: ACMVPR_06345.
  CTP <=> CMP. CTP + H2O <=> CMP + Diphosphate (R00515, EC 3.6.1.9, 3.6.1.-). Catalysed by nucleoside triphosphate diphosphatase: mazG; nucleoside triphosphate pyrophosphatase: ACMVPR_01830, ACMVPR_17335.
  CMP <=> Cytidine. CMP + H2O <=> Cytidine + Orthophosphate (R00511, EC 3.1.3.5). Catalysed by 5'/3'-nucleotidase: surE; 5'-nucleotidase / UDP-sugar diphosphatase: ACMVPR_12335.
  Cytidine <=> Uridine. Cytidine + H2O <=> Uridine + Ammonia (R01878, EC 3.5.4.5). Catalysed by cytidine deaminase: ACMVPR_11965.
  Uracil <=> Cytosine. Cytosine + H2O <=> Uracil + Ammonia (R00974, EC 3.5.4.1). Catalysed by cytosine/creatinine deaminase: ACMVPR_11255.
  Uracil <=> Pseudouridine 5'-phosphate. Uracil + D-Ribose 5-phosphate <=> Pseudouridine 5'-phosphate + H2O (R01055, EC 4.2.1.70). Catalysed by pseudouridylate synthase: ACMVPR_05765.
  CDP <=> CMP. ATP + CMP <=> ADP + CDP (R00512, EC 2.7.4.25). Catalysed by CMP/dCMP kinase: ACMVPR_21285.
  dCTP <=> dUTP. dCTP + H2O <=> dUTP + Ammonia (R02325, EC 3.5.4.13). Catalysed by dCTP deaminase: ACMVPR_06090.
  dUDP <=> dUMP. ATP + dUMP <=> ADP + dUDP (R02098, EC 2.7.4.9). Catalysed by dTMP kinase: tmk.
  D-Lysine <=> 6-Amino-2-oxohexanoate. D-Lysine + 2-Oxo acid <=> 6-Amino-2-oxohexanoate + D-Amino acid (R02851, EC 2.6.1.21). Catalysed by D-alanine transaminase: ACMVPR_21505.
  L-Serine <=> Dehydroalanine. L-Serine <=> Dehydroalanine + H2O (R00590, EC 4.3.1.17). Catalysed by L-serine dehydratase: ACMVPR_02090.
  L-Serine <=> 5,10-Methylenetetrahydromethanopterin. L-Serine + 5,6,7,8-Tetrahydromethanopterin <=> 5,10-Methylenetetrahydromethanopterin + Glycine + H2O (R09099, EC 2.1.2.1). Catalysed by glycine hydroxymethyltransferase: glyA.
  N-Acetyl-D-glucosamine <=> N-Acetyl-alpha-D-glucosamine 1-phosphate. N-Acetyl-D-glucosamine + ATP <=> N-Acetyl-alpha-D-glucosamine 1-phosphate + ADP (R08968, EC 2.7.1.162, 2.7.1.-). Catalysed by N-acetylmuramate 1-kinase: ACMVPR_17610.
  Chitobiose <=> N-Acetyl-D-glucosamine. Chitobiose + H2O <=> 2 N-Acetyl-D-glucosamine (R00022, EC 3.2.1.52). Catalysed by beta-N-acetylhexosaminidase: ACMVPR_06110.
  Uroporphyrinogen I <=> Coproporphyrinogen I. Uroporphyrinogen I <=> Coproporphyrinogen I + 4 CO2 (R04972, EC 4.1.1.37). Catalysed by uroporphyrinogen decarboxylase: hemE.
  Protoporphyrin <=> Magnesium protoporphyrin. ATP + Protoporphyrin + Magnesium cation + H2O <=> ADP + Orthophosphate + Magnesium protoporphyrin + 2 H+ (R03877, EC 6.6.1.1). Catalysed by magnesium chelatase subunit H: ACMVPR_17130; magnesium chelatase subunit D: ACMVPR_17285; magnesium chelatase subunit I: bchI (ACMVPR_17280).
  Magnesium protoporphyrin <=> Magnesium protoporphyrin monomethyl ester. S-Adenosyl-L-methionine + Magnesium protoporphyrin <=> S-Adenosyl-L-homocysteine + Magnesium protoporphyrin monomethyl ester (R04237, EC 2.1.1.11). Catalysed by magnesium-protoporphyrin O-methyltransferase: bchM (ACMVPR_17120).
  Links NADPH + Magnesium protoporphyrin monomethyl ester and NADP+ + Divinylprotochlorophyllide. Magnesium protoporphyrin monomethyl ester + 3 NADPH + 3 H+ + 3 Oxygen <=> Divinylprotochlorophyllide + 3 NADP+ + 5 H2O (R10068, EC 1.14.13.81). Catalysed by magnesium-protoporphyrin IX monomethyl ester (oxidative) cyclase: acsF (ACMVPR_17090).
  Divinylprotochlorophyllide <=> Protochlorophyllide. Divinylprotochlorophyllide + 2 H+ <=> Protochlorophyllide (R06271). Catalysed by divinyl protochlorophyllide a 8-vinyl-reductase: bchJ (ACMVPR_03775).
  Chlorophyllide <=> Chlorophyll a. Chlorophyllide + Phytyl diphosphate <=> Chlorophyll a + Diphosphate (R06284, EC 2.5.1.62). Catalysed by chlorophyll/bacteriochlorophyll a synthase: chlG (ACMVPR_17160).
  Protochlorophyllide <=> Chlorophyllide. Chlorophyllide + Oxidized ferredoxin + 2 ADP + 2 Orthophosphate <=> Protochlorophyllide + Reduced ferredoxin + 2 ATP + 2 H2O (R06282, EC 1.3.7.7). Catalysed by light-independent protochlorophyllide reductase subunit L: bchL (ACMVPR_17125); light-independent protochlorophyllide reductase subunit N: ACMVPR_17140; light-independent protochlorophyllide reductase subunit B: bchB (ACMVPR_17135).
  Heme <=> Heme O. Heme + H2O + trans,trans-Farnesyl diphosphate <=> Heme O + Diphosphate (R07411, EC 2.5.1.141). Catalysed by heme o synthase: cyoE (ACMVPR_11075).
  Heme O <=> Heme A. Heme O + H2O + 2 Acceptor <=> Heme A + 2 Reduced acceptor (R07412, EC 1.17.99.9). Catalysed by heme a synthase: ctaA (ACMVPR_05990).
  Hydroxyproline <=> L-1-Pyrroline-3-hydroxy-5-carboxylate. Hydroxyproline + NAD+ <=> L-1-Pyrroline-3-hydroxy-5-carboxylate + NADH + H+ (R03291, EC 1.5.1.2). Catalysed by pyrroline-5-carboxylate reductase: proC.
  Hydroxyproline <=> L-1-Pyrroline-3-hydroxy-5-carboxylate. Hydroxyproline + NADP+ <=> L-1-Pyrroline-3-hydroxy-5-carboxylate + NADPH + H+ (R03293, EC 1.5.1.2). Catalysed by pyrroline-5-carboxylate reductase: proC.
  alpha-D-Ribose 1-phosphate <=> D-Ribose 5-phosphate (R01057, EC 5.4.2.2, 5.4.2.7). Catalysed by phosphoglucomutase: ACMVPR_20400; phosphopentomutase: ACMVPR_11955.
  UMP <=> UTP. UTP + H2O <=> UMP + Diphosphate (R00662, EC 3.6.1.9, 3.6.1.-). Catalysed by nucleoside triphosphate diphosphatase: mazG; nucleoside triphosphate pyrophosphatase: ACMVPR_01830, ACMVPR_17335.
  UMP <=> Uridine. UMP + H2O <=> Uridine + Orthophosphate (R00963, EC 3.1.3.5). Catalysed by 5'/3'-nucleotidase: surE; 5'-nucleotidase / UDP-sugar diphosphatase: ACMVPR_12335.
  UMP <=> Uracil. UMP + Diphosphate <=> Uracil + 5-Phospho-alpha-D-ribose 1-diphosphate (R00966, EC 2.4.2.9). Catalysed by uracil phosphoribosyltransferase: upp (ACMVPR_11945).
  Thiamin diphosphate <=> Thiamin monophosphate. Thiamin diphosphate + H2O <=> Thiamin monophosphate + Orthophosphate (R00615, EC 3.6.1.-). Catalysed by ribosome biogenesis GTPase / thiamine phosphate phosphatase: rsgA.
  Thiamin diphosphate <=> Thiamin triphosphate. Thiamin diphosphate + ADP <=> Thiamin triphosphate + AMP (R11319, EC 2.7.4.3). Catalysed by adenylate kinase: ACMVPR_10420, ACMVPR_21775.
  Inositol 1-phosphate <=> myo-Inositol. Inositol 1-phosphate + H2O <=> myo-Inositol + Orthophosphate (R01185, EC 3.1.3.25). Catalysed by myo-inositol-1(or 4)-monophosphatase: ACMVPR_08855, ACMVPR_19290, ACMVPR_21885.
  myo-Inositol <=> 2,4,6/3,5-Pentahydroxycyclohexanone. myo-Inositol + NAD+ <=> 2,4,6/3,5-Pentahydroxycyclohexanone + NADH + H+ (R01183, EC 1.1.1.18). Catalysed by myo-inositol 2-dehydrogenase / D-chiro-inositol 1-dehydrogenase: iolG (ACMVPR_10120), iolG (ACMVPR_15420).
  2,4,6/3,5-Pentahydroxycyclohexanone <=> 3D-3,5/4-Trihydroxycyclohexane-1,2-dione. 2,4,6/3,5-Pentahydroxycyclohexanone <=> 3D-3,5/4-Trihydroxycyclohexane-1,2-dione + H2O (R02782, EC 4.2.1.44). Catalysed by inosose dehydratase: iolE (ACMVPR_10105), ACMVPR_10160, iolE (ACMVPR_15430).
  3D-3,5/4-Trihydroxycyclohexane-1,2-dione <=> 5-Deoxy-D-glucuronate. 3D-3,5/4-Trihydroxycyclohexane-1,2-dione + H2O <=> 5-Deoxy-D-glucuronate (R08603, EC 3.7.1.22). Catalysed by 3D-(3,5/4)-trihydroxycyclohexane-1,2-dione acylhydrolase (decyclizing): iolD (ACMVPR_15425).
  5-Deoxy-D-glucuronate <=> 2-Deoxy-5-keto-D-gluconic acid (R08503, EC 5.3.1.30). Catalysed by 5-deoxy-glucuronate isomerase: iolB (ACMVPR_10090), ACMVPR_10175.
  Menaquinone <=> Menaquinol. Menaquinone + H+ + NADH <=> Menaquinol + NAD+ (R02964, EC 1.6.5.2). Catalysed by NAD(P)H dehydrogenase (quinone): ACMVPR_16405; NAD(P)H dehydrogenase (quinone): ACMVPR_12330; NAD(P)H dehydrogenase (quinone): ACMVPR_21600.
  4-Hydroxybenzoate <=> 3,4-Dihydroxybenzoate. 4-Hydroxybenzoate + Oxygen + NADPH + H+ <=> 3,4-Dihydroxybenzoate + NADP+ + H2O (R01298, EC 1.14.13.2). Catalysed by p-hydroxybenzoate 3-monooxygenase: pobA (ACMVPR_10290).
  2-Polyprenyl-6-methoxyphenol <=> 2-Polyprenyl-6-methoxy-1,4-benzoquinone. 2-Polyprenyl-6-methoxyphenol + Oxygen <=> 2-Polyprenyl-6-methoxy-1,4-benzoquinone + H2O (R08773, EC 1.14.13.-). Catalysed by 2-octaprenyl-6-methoxyphenol hydroxylase: ACMVPR_10765, ACMVPR_14210.
